Purine and Pyrimidine Biosynthesis in an organism or community that the file does not name
Subsystem of NT5068 (franciscozorrilla/melanie_screen_GEMs), a genome-scale metabolic model of an organism or community that the file does not name. It holds 24 reactions and 28 genes.
The model file names no subsystems; reactions are grouped by the subsystem or pathway that their identifiers have in BiGG, VMH, KEGG or MetaCyc, so a group may be only a fragment of its pathway.

reaction | equation | compartment | EC | gene rule | PMID
Adenylosuccinate synthase | L-Aspartate + GTP + IMP => N6-(1,2-Dicarboxyethyl)-AMP + GDP + 2 H+ + Phosphate | cytosol | 6.3.4.4 | NZ_CP019962_1_1424 | -
Adenylsuccinate lyase | N6-(1,2-Dicarboxyethyl)-AMP <=> AMP + Fumarate | cytosol | 4.3.2.2 | NZ_CP019962_1_2699 | -
Adenylosuccinate lyase | (S)-2-[5-Amino-1-(5-phospho-D-ribosyl)imidazole-4-carboxamido]succinate <=> 5-Amino-1-(5-Phospho-D-ribosyl)imidazole-4-carboxamide + Fumarate | cytosol | 4.3.2.2 | NZ_CP019962_1_2699 | -
Phosphoribosylaminoimidazolecarboxamide formyltransferase | 10-Formyltetrahydrofolate + 5-Amino-1-(5-Phospho-D-ribosyl)imidazole-4-carboxamide <=> 5-Formamido-1-(5-phospho-D-ribosyl)imidazole-4-carboxamide + 5,6,7,8-Tetrahydrofolate | cytosol | 2.1.2.3 | NZ_CP019962_1_2685 or NZ_CP019962_1_3125 | -
IMP cyclohydrolase | H2O + IMP <=> 5-Formamido-1-(5-phospho-D-ribosyl)imidazole-4-carboxamide | cytosol | 3.5.4.10 | NZ_CP019962_1_2685 or NZ_CP019962_1_3125 | -
Phosphoribosylglycinamide formyltransferase | 10-Formyltetrahydrofolate + N1-(5-Phospho-D-ribosyl)glycinamide <=> N2-Formyl-N1-(5-phospho-D-ribosyl)glycinamide + H+ + 5,6,7,8-Tetrahydrofolate | cytosol | 2.1.2.2 | NZ_CP019962_1_2684 | -
Phosphoribosylformylglycinamidine synthase | ATP + N2-Formyl-N1-(5-phospho-D-ribosyl)glycinamide + L-Glutamine + H2O => ADP + 2-(Formamido)-N1-(5-phospho-D-ribosyl)acetamidine + L-Glutamate + H+ + Phosphate | cytosol | 6.3.5.3 | NZ_CP019962_1_2679 | -
Phosphoribosylaminoimidazole synthase | ATP + 2-(Formamido)-N1-(5-phospho-D-ribosyl)acetamidine => ADP + 5-amino-1-(5-phospho-D-ribosyl)imidazole + 2 H+ + Phosphate | cytosol | 6.3.3.1 | NZ_CP019962_1_2683 | -
Phosphoribosylaminoimidazole carboxylase | 5-amino-1-(5-phospho-D-ribosyl)imidazole + ATP + Bicarbonate => 5-phosphoribosyl-5-carboxyaminoimidazole + ADP + H+ + Phosphate | cytosol | 6.3.4.18 | NZ_CP019962_1_2198 | -
Phosphoribosylaminoimidazole carboxylase (mutase rxn) | 5-amino-1-(5-phospho-D-ribosyl)imidazole-4-carboxylate <=> 5-phosphoribosyl-5-carboxyaminoimidazole | cytosol | 5.4.99.18 | NZ_CP019962_1_2198 | -
Aspartate carbamoyltransferase | L-Aspartate + Carbamoyl phosphate => N-Carbamoyl-L-aspartate + H+ + Phosphate | cytosol | 2.1.3.2 | NZ_CP019962_1_1041 or (NZ_CP019962_1_1162 and NZ_CP019962_1_1163) | -
Dihydroorotase | (S)-Dihydroorotate + H2O <=> N-Carbamoyl-L-aspartate + H+ | cytosol | 3.5.2.3 | NZ_CP019962_1_1041 or NZ_CP019962_1_1164 | -
CTP synthase (glutamine) | ATP + L-Glutamine + H2O + UTP => ADP + CTP + L-Glutamate + 2 H+ + Phosphate | cytosol | 6.3.4.2 | NZ_CP019962_1_1214 | -
Dihydroorotic acid (menaquinone-8) | (S)-Dihydroorotate + Menaquinone 8 => Menaquinol 8 + Orotate | cytosol | - | NZ_CP019962_1_1166 and NZ_CP019962_1_1167 | -
Orotate phosphoribosyltransferase | Orotidine 5'-phosphate + Diphosphate <=> Orotate + 5-Phospho-alpha-D-ribose 1-diphosphate | cytosol | 2.4.2.10 | NZ_CP019962_1_1487 or NZ_CP019962_1_2481 | -
Glutamine phosphoribosyldiphosphate amidotransferase | L-Glutamine + H2O + 5-Phospho-alpha-D-ribose 1-diphosphate => L-Glutamate + Diphosphate + 5-Phospho-beta-D-ribosylamine | cytosol | 2.4.2.14 | NZ_CP019962_1_1771 or NZ_CP019962_1_2645 or NZ_CP019962_1_2682 or NZ_CP019962_1_3792 | -
Phosphoribosylglycinamide synthase | ATP + Glycine + 5-Phospho-beta-D-ribosylamine <=> ADP + N1-(5-Phospho-D-ribosyl)glycinamide + H+ + Phosphate | cytosol | 6.3.4.13 | NZ_CP019962_1_2686 | -
GAR transformylase-T | ATP + Formate + N1-(5-Phospho-D-ribosyl)glycinamide => ADP + N2-Formyl-N1-(5-phospho-D-ribosyl)glycinamide + H+ + Phosphate | cytosol | 2.1.2.- | - | -
Dihydoorotic acid dehydrogenase  irreversible | (S)-Dihydroorotate + O2 => Hydrogen peroxide + Orotate | cytosol | 1.3.99.11 | NZ_CP019962_1_1505 | -
IMP dehydrogenase | H2O + IMP + NAD+ => H+ + NADH + Xanthosine 5'-phosphate | cytosol | 1.1.1.205 | NZ_CP019962_1_2643 | -
GMP synthase | ATP + L-Glutamine + H2O + Xanthosine 5'-phosphate => AMP + L-Glutamate + GMP + 2 H+ + Diphosphate | cytosol | 6.3.5.2 | NZ_CP019962_1_2614 | -
Guanylate kinase  GMPdATP | DATP + GMP <=> DADP + GDP | cytosol | 2.7.4.8 | NZ_CP019962_1_1989 | -
Orotidine-5'-phosphate decarboxylase | H+ + Orotidine 5'-phosphate => CO2 + UMP | cytosol | 4.1.1.23 | NZ_CP019962_1_1165 | -
Phosphoribosylaminoimidazolesuccinocarboxamide synthase | 5-amino-1-(5-phospho-D-ribosyl)imidazole-4-carboxylate + L-Aspartate + ATP => (S)-2-[5-Amino-1-(5-phospho-D-ribosyl)imidazole-4-carboxamido]succinate + ADP + H+ + Phosphate | cytosol | 6.3.2.6 | NZ_CP019962_1_2681 | -

Genes: NZ_CP019962_1_2699, NZ_CP019962_1_1424, NZ_CP019962_1_2685, NZ_CP019962_1_3125, NZ_CP019962_1_2198, NZ_CP019962_1_1041, NZ_CP019962_1_1162, NZ_CP019962_1_1163, NZ_CP019962_1_1214, NZ_CP019962_1_1166, NZ_CP019962_1_1167, NZ_CP019962_1_1505, NZ_CP019962_1_1164, NZ_CP019962_1_2684, NZ_CP019962_1_1989, NZ_CP019962_1_1771, NZ_CP019962_1_2645, NZ_CP019962_1_2682, NZ_CP019962_1_3792, NZ_CP019962_1_2614, NZ_CP019962_1_2643, NZ_CP019962_1_1165, NZ_CP019962_1_1487, NZ_CP019962_1_2481, NZ_CP019962_1_2686, NZ_CP019962_1_2683, NZ_CP019962_1_2681, NZ_CP019962_1_2679